Steroid degradation - Enterobacter sp. T2
KEGG pathway enz00984
Organism: Enterobacter sp. T2 (Prokaryotes > Bacteria > Enterobacteria > Enterobacter)
Projected from a reference pathway through KEGG orthologs, so not all of it need apply to this organism.
Only part of this genome's gene assignments is listed here.
Class: Metabolism > Xenobiotics biodegradation and metabolism

Reactions:
- 3-[(3aS,4S,5R,7aS)-5-Hydroxy-7a-methyl-1-oxooctahydro-1H-inden-4-yl]-3-oxopropanoyl-CoA => Acetyl-CoA + (3aS,4S,5R,7aS)-5-Hydroxy-7a-methyl-1-oxooctahydro-1H-indene-4-carboxyl-CoA. 3-[(3aS,4S,5R,7aS)-5-Hydroxy-7a-methyl-1-oxooctahydro-1H-inden-4-yl]-3-oxopropanoyl-CoA + CoA <=> (3aS,4S,5R,7aS)-5-Hydroxy-7a-methyl-1-oxooctahydro-1H-indene-4-carboxyl-CoA + Acetyl-CoA (R13479, EC 2.3.1.16). Catalysed by acetyl-CoA acyltransferase: fadI (G0034_16350), fadA (G0034_22035).
- 9-Carboxy-6-methyl-3,7-dioxononanoyl-CoA => Acetyl-CoA + 7-Carboxy-4-methyl-5-oxoheptanoyl-CoA. 9-Carboxy-6-methyl-3,7-dioxononanoyl-CoA + CoA <=> 7-Carboxy-4-methyl-5-oxoheptanoyl-CoA + Acetyl-CoA (R13483, EC 2.3.1.16). Catalysed by acetyl-CoA acyltransferase: fadI, fadA.
- 3,24-Dioxocholest-4-en-26-oyl-CoA => Propanoyl-CoA + 3-Oxochol-4-en-24-oyl-CoA. 3,24-Dioxocholest-4-en-26-oyl-CoA + CoA <=> 3-Oxochol-4-en-24-oyl-CoA + Propanoyl-CoA (R13467, EC 2.3.1.16). Catalysed by acetyl-CoA acyltransferase: fadI, fadA.
- 3,22-Dioxochol-4-en-24-oyl-CoA => Acetyl-CoA + 3-Oxopregnene-20-carboxyl-CoA. 3,22-Dioxochol-4-en-24-oyl-CoA + CoA <=> 3-Oxopregnene-20-carboxyl-CoA + Acetyl-CoA (R13471, EC 2.3.1.16). Catalysed by acetyl-CoA acyltransferase: fadI, fadA.
